Transport [c, m] in Saccharomyces cerevisiae S288C
Subsystem of The Consensus Genome-Scale Metabolic Model of Yeast (hongzhonglu/digital_cell_course), a genome-scale metabolic model of Saccharomyces cerevisiae S288C. It holds 106 reactions and 22 genes.

1. 3-hexaprenyl-4,5-dihydroxybenzoate transport (r_1100)
   3-hexaprenyl-4,5-dihydroxybenzoic acid [cytoplasm] <=> 3-hexaprenyl-4,5-dihydroxybenzoic acid [mitochondrion]
   Evidence: PMID 11583838

2. ADP/ATP transporter (r_1110)
   ADP [cytoplasm] + ATP [mitochondrion] <=> ADP [mitochondrion] + ATP [cytoplasm]
   Genes: PET9 or AAC3 or AAC1
   Evidence: PMID 22672422, 7003152, 14998997

3. coenzyme A transport (r_1129)
   coenzyme A [cytoplasm] => coenzyme A [mitochondrion]
   Genes: LEU5
   Evidence: PMID 11158296

4. D-lactate transport (r_1137)
   (R)-lactate [cytoplasm] + H+ [cytoplasm] => (R)-lactate [mitochondrion] + H+ [mitochondrion]
   Evidence: PMID 14871487

5. D-lactate/pyruvate antiport (r_1138)
   (R)-lactate [cytoplasm] + pyruvate [mitochondrion] <=> (R)-lactate [mitochondrion] + pyruvate [cytoplasm]
   Evidence: PMID 14871487

6. iron (II) transport (r_1179)
   iron(2+) [cytoplasm] => iron(2+) [mitochondrion]
   Genes: MRS3 or MRS4
   Evidence: PMID 9660806

7. isopentenyl diphosphate transport (r_1182)
   isopentenyl diphosphate [cytoplasm] <=> isopentenyl diphosphate [mitochondrion]
   Evidence: PMID 11583838

8. L-glutamate transport (r_1194)
   L-glutamate [cytoplasm] => L-glutamate [mitochondrion]
   Genes: AGC1
   Evidence: PMID 14622413

9. malate transport (r_1226)
   (S)-malate [cytoplasm] + phosphate [mitochondrion] => (S)-malate [mitochondrion] + phosphate [cytoplasm]
   Genes: DIC1

10. ornithine transport (r_1237)
   H+ [cytoplasm] + ornithine [mitochondrion] => H+ [mitochondrion] + ornithine [cytoplasm]
   Genes: ORT1
   Evidence: PMID 10428783

11. oxaloacetate transport (r_1239)
   H+ [cytoplasm] + oxaloacetate [cytoplasm] => H+ [mitochondrion] + oxaloacetate [mitochondrion]
   Genes: OAC1

12. pentaprenyl diphosphate transport (r_1242)
   pentaprenyl diphosphate [cytoplasm] <=> pentaprenyl diphosphate [mitochondrion]
   Evidence: PMID 11583838

13. phosphate transport (r_1245)
   H+ [cytoplasm] + phosphate [cytoplasm] => H+ [mitochondrion] + phosphate [mitochondrion]
   Genes: PIC2 or MIR1

14. succinate transport (r_1264)
   phosphate [mitochondrion] + succinate [cytoplasm] => phosphate [cytoplasm] + succinate [mitochondrion]
   Genes: DIC1

15. succinate-fumarate transport (r_1265)
   fumarate [mitochondrion] + succinate [cytoplasm] => fumarate [cytoplasm] + succinate [mitochondrion]
   Genes: SFC1
   Evidence: PMID 9395087

16. 2-dehydro-3-deoxy-D-arabino-heptonate7-phohsphate transport (r_1567)
   7-phospho-2-dehydro-3-deoxy-D-arabino-heptonic acid [cytoplasm] <=> 7-phospho-2-dehydro-3-deoxy-D-arabino-heptonic acid [mitochondrion]

17. 2-dehydropantoate transport (r_1568)
   2-dehydropantoate [cytoplasm] <=> 2-dehydropantoate [mitochondrion]

18. 2-isopropylmalate transport (r_1574)
   2-isopropylmalate [cytoplasm] <=> 2-isopropylmalate [mitochondrion]
   Genes: OAC1

19. 2-methyl-1-butanol transport (r_1576)
   2-methylbutanol [cytoplasm] <=> 2-methylbutanol [mitochondrion]

20. 2-methylbutanal transport (r_1579)
   2-methylbutanal [cytoplasm] <=> 2-methylbutanal [mitochondrion]

21. 2-methylpropanal transport (r_1583)
   isobutyraldehyde [cytoplasm] <=> isobutyraldehyde [mitochondrion]

22. 2-oxobutanoate transporter (r_1585)
   2-oxobutanoate [cytoplasm] <=> 2-oxobutanoate [mitochondrion]
   Genes: AQR1 or JEN1

23. 2-phenylethanol transport (r_1591)
   2-phenylethanol [mitochondrion] <=> 2-phenylethanol [cytoplasm]

24. 3-carboxy-4-methyl-2-oxopentanoate transport (r_1595)
   (2S)-2-isopropyl-3-oxosuccinate [cytoplasm] <=> (2S)-2-isopropyl-3-oxosuccinate [mitochondrion]

25. 3-methyl-2-oxopentanoate transport (r_1596)
   (S)-3-methyl-2-oxopentanoate [cytoplasm] <=> (S)-3-methyl-2-oxopentanoate [mitochondrion]

26. 3-methylbutanal transport (r_1600)
   3-methylbutanal [cytoplasm] <=> 3-methylbutanal [mitochondrion]
   Note: MetaNetX ID curated (PR #220)

27. 3-octaprenyl-4-hydroxybenzoate transport (r_1601)
   3-hexaprenyl-4-hydroxybenzoic acid [cytoplasm] <=> 3-hexaprenyl-4-hydroxybenzoic acid [mitochondrion]

28. 4-aminobenzoate transport (r_1606)
   4-aminobenzoate [cytoplasm] <=> 4-aminobenzoate [mitochondrion]

29. 4-aminobutanal transport (r_1607)
   4-aminobutanal [cytoplasm] <=> 4-aminobutanal [mitochondrion]

30. 4-aminobutyrate transport (r_1608)
   gamma-aminobutyrate [cytoplasm] <=> gamma-aminobutyrate [mitochondrion]

31. 4-hydroxy-2-oxoglutarate transport (r_1609)
   4-hydroxy-2-oxoglutarate [cytoplasm] <=> 4-hydroxy-2-oxoglutarate [mitochondrion]

32. 4-hydroxybenzoate transport (r_1611)
   4-hydroxybenzoate [cytoplasm] <=> 4-hydroxybenzoate [mitochondrion]

33. 5-aminolevulinate transport (r_1622)
   5-aminolevulinate [cytoplasm] <=> 5-aminolevulinate [mitochondrion]

34. acetaldehyde transport (r_1632)
   acetaldehyde [mitochondrion] <=> acetaldehyde [cytoplasm]

35. adenine transport (r_1640)
   adenine [cytoplasm] <=> adenine [mitochondrion]

36. adenosine 3',5'-bisphosphate transport (r_1642)
   adenosine 3',5'-bismonophosphate [cytoplasm] <=> adenosine 3',5'-bismonophosphate [mitochondrion]
   Genes: MRX21

37. asparagine transport (r_1658)
   L-asparagine [cytoplasm] => L-asparagine [mitochondrion]
   Genes: GNP1

38. CO2 transport (r_1696)
   carbon dioxide [cytoplasm] <=> carbon dioxide [mitochondrion]

39. D-erythrose 4-phosphate transport (r_1708)
   D-erythrose 4-phosphate [cytoplasm] <=> D-erythrose 4-phosphate [mitochondrion]

40. dhnpt transport (r_1738)
   7,8-dihydroneopterin [cytoplasm] <=> 7,8-dihydroneopterin [mitochondrion]

41. dihydrofolate transport (r_1743)
   dihydrofolic acid [cytoplasm] <=> dihydrofolic acid [mitochondrion]

42. dihydropteroate transport (r_1745)
   7,8-dihydropteroate [cytoplasm] <=> 7,8-dihydropteroate [mitochondrion]
   Note: MetaNetX ID curated (PR #220)

43. dihydroxyacetone phosphate transport (r_1746)
   dihydroxyacetone phosphate [mitochondrion] <=> dihydroxyacetone phosphate [cytoplasm]
   Evidence: PMID 22672422

44. ethanol transport, mitochondrial (r_1763)
   ethanol [cytoplasm] <=> ethanol [mitochondrion]

45. farnesyl diphosphate transport (r_1766)
   farnesyl diphosphate [cytoplasm] <=> farnesyl diphosphate [mitochondrion]

46. formate transport (r_1794)
   formate [mitochondrion] => formate [cytoplasm]

47. glycerol-3-phosphate shuttle (r_1809)
   glycerol 3-phosphate [cytoplasm] <=> glycerol 3-phosphate [mitochondrion]
   Evidence: PMID 22672422

48. glycine transport (r_1811)
   L-glycine [cytoplasm] <=> L-glycine [mitochondrion]
   Genes: YMC1

49. glycoaldehyde transport (r_1812)
   glycolaldehyde [cytoplasm] <=> glycolaldehyde [mitochondrion]

50. guanine transport (r_1819)
   guanine [cytoplasm] <=> guanine [mitochondrion]

51. guanosine transport (r_1822)
   guanosine [cytoplasm] => guanosine [mitochondrion]

52. hydroxymethylglutaryl-CoA transport (r_1840)
   3-hydroxy-3-methylglutaryl-CoA [cytoplasm] <=> 3-hydroxy-3-methylglutaryl-CoA [mitochondrion]

53. indole-3-acetaldehyde transport (r_1844)
   indol-3-ylacetaldehyde [cytoplasm] <=> indol-3-ylacetaldehyde [mitochondrion]

54. indole-3-acetate transport (r_1846)
   indole-3-acetate [cytoplasm] <=> indole-3-acetate [mitochondrion]

55. isoamyl alcohol transport (r_1864)
   isoamylol [cytoplasm] <=> isoamylol [mitochondrion]

56. isobutyl alcohol transport (r_1869)
   isobutanol [cytoplasm] <=> isobutanol [mitochondrion]

57. L-alanine transport (r_1874)
   L-alanine [mitochondrion] => L-alanine [cytoplasm]

58. L-erythro-4-hydroxyglutamate transport (r_1884)
   erythro-4-hydroxy-L-glutamic acid [cytoplasm] <=> erythro-4-hydroxy-L-glutamic acid [mitochondrion]

59. L-isoleucine transport (r_1898)
   L-isoleucine [mitochondrion] => L-isoleucine [cytoplasm]

60. L-proline transport (r_1905)
   L-proline [cytoplasm] <=> L-proline [mitochondrion]

61. methionine transport (r_1935)
   L-methionine [mitochondrion] => L-methionine [cytoplasm]
   Genes: GNP1

62. NH3 transport (r_1965)
   ammonium [cytoplasm] <=> ammonium [mitochondrion]

63. O2 transport (r_1978)
   oxygen [cytoplasm] <=> oxygen [mitochondrion]

64. panthetheine 4'-phosphate transport (r_1996)
   pantetheine 4'-phosphate [cytoplasm] <=> pantetheine 4'-phosphate [mitochondrion]

65. phenylacetaldehyde transport (r_2003)
   phenylacetaldehyde [cytoplasm] <=> phenylacetaldehyde [mitochondrion]

66. phenylalanine transport (r_2004)
   L-phenylalanine [cytoplasm] => L-phenylalanine [mitochondrion]

67. protoporphyrinogen IX transport (r_2022)
   protoporphyrinogen [cytoplasm] <=> protoporphyrinogen [mitochondrion]

68. PRPP transport (r_2023)
   PRPP [cytoplasm] <=> PRPP [mitochondrion]

69. pyrophosphate transport (r_2032)
   diphosphate [cytoplasm] <=> diphosphate [mitochondrion]

70. quinolinate transport (r_2036)
   quinolinate [cytoplasm] <=> quinolinate [mitochondrion]

71. riboflavin transport (r_2039)
   riboflavin [cytoplasm] => riboflavin [mitochondrion]

72. S-adenosyl-L-homocysteine transport (r_2042)
   S-adenosyl-L-homocysteine [cytoplasm] <=> S-adenosyl-L-homocysteine [mitochondrion]

73. serine transport (r_2045)
   L-serine [cytoplasm] <=> L-serine [mitochondrion]
   Genes: GNP1

74. threonine transport (r_2072)
   L-threonine [cytoplasm] => L-threonine [mitochondrion]
   Genes: GNP1

75. tryptophan transport (r_2082)
   L-tryptophan [cytoplasm] => L-tryptophan [mitochondrion]

76. tryptophol transport (r_2085)
   tryptophol [cytoplasm] <=> tryptophol [mitochondrion]

77. tyrosine transport (r_2086)
   L-tyrosine [cytoplasm] => L-tyrosine [mitochondrion]

78. valine transport (r_2093)
   L-valine [cytoplasm] <=> L-valine [mitochondrion]

79. water diffusion (r_2096)
   H2O [cytoplasm] <=> H2O [mitochondrion]

80. proton leak (r_2129)
   H+ [cytoplasm] => H+ [mitochondrion]
   Evidence: PMID 22672422

81. heme a transport (r_4040)
   heme a [mitochondrion] <=> heme a [cytoplasm]

82. N-acetyl-L-glutamate transport (r_4476)
   N-acetyl-L-glutamate [cytoplasm] <=> N-acetyl-L-glutamate [mitochondrion]
   Note: added after the Biolog update (PR #149); N-acetyl-L-glutamate_N Source

83. nicotinate transport (r_4605)
   H+ [cytoplasm] + nicotinate [cytoplasm] <=> H+ [mitochondrion] + nicotinate [mitochondrion]
   Note: added after Gapfilling (PR #185); seed:rxn12806; unknown transporter

84. propionyl-CoA transport (r_4608)
   ATP [cytoplasm] + H2O [cytoplasm] + propionyl-CoA [cytoplasm] => ADP [mitochondrion] + H+ [mitochondrion] + phosphate [mitochondrion] + propionyl-CoA [mitochondrion]
   Note: added after Gapfilling (PR #185); unknown transporter

85. oleate transport (r_4613)
   oleate [cytoplasm] <=> oleate [mitochondrion]
   Note: added after Gapfilling (PR #185); rhea:33655; unknown transporter

86. L-glutamine transport (r_4615)
   L-glutamine [cytoplasm] <=> L-glutamine [mitochondrion]
   Note: added after Gapfilling (PR #185); seed:rxn08625; unknown transporter

87. O-acetyl-L-serine transport (r_4621)
   O-acetyl-L-serine [cytoplasm] <=> O-acetyl-L-serine [mitochondrion]
   Note: added after Gapfilling (PR #185); rhea:29659;unknown transporter

88. hydrogen sulfide transport (r_4622)
   hydrogen sulfide [cytoplasm] <=> hydrogen sulfide [mitochondrion]
   Note: added after Gapfilling (PR #185); seed:rxn08689; unknown transporter

89. L-cysteinylglycine transport (r_4623)
   H+ [cytoplasm] + L-cysteinylglycine [cytoplasm] <=> H+ [mitochondrion] + L-cysteinylglycine [mitochondrion]
   Note: added after Gapfilling (PR #185); seed:rxn05529; unknown transporter

90. thiosulfate transport (r_4625)
   thiosulfate [cytoplasm] <=> thiosulfate [mitochondrion]
   Note: added after Gapfilling (PR #185); rhea:32807; unknown transporter

91. sulphite transport (r_4626)
   sulphite [cytoplasm] <=> sulphite [mitochondrion]
   Note: added after Gapfilling (PR #185); seed:rxn09260; unknown transporter

92. ethyl hexanoate transport, mitochondrial (r_4634)
   ethyl hexanoate [mitochondrion] <=> ethyl hexanoate [cytoplasm]
   Note: added for FA ester pathways (PR #190)

93. ethyl octanoate transport, mitochondrial (r_4635)
   ethyl octanoate [mitochondrion] <=> ethyl octanoate [cytoplasm]
   Note: added for FA ester pathways (PR #190)

94. ethyl butanoate transport, mitochondrial (r_4636)
   ethyl butanoate [mitochondrion] <=> ethyl butanoate [cytoplasm]
   Note: added for FA ester pathways (PR #190)

95. hexyl acetate transport, mitochondrial (r_4637)
   hexyl acetate [mitochondrion] => hexyl acetate [cytoplasm]
   Note: added for FA ester pathways (PR #190)

96. ethyl decanoate transport, mitochondrial (r_4638)
   ethyl decanoate [mitochondrion] => ethyl decanoate [cytoplasm]
   Note: added for FA ester pathways (PR #190)

97. ethyl acetate transport, mitochondrial (r_4650)
   ethyl acetate [mitochondrion] => ethyl acetate [cytoplasm]
   Note: added for FA ester pathways (PR #190)

98. 1-propyl alcohol transport, mitochondrial (r_4655)
   propanol [mitochondrion] <=> propanol [cytoplasm]
   Note: added for FA ester pathways (PR #190)

99. methionol transport, mitochondrial (r_4664)
   methionol [mitochondrion] <=> methionol [cytoplasm]
   Note: added for FA ester pathways (PR #190)

100. tyrosol transport, mitochondrial (r_4673)
   tyrosol [mitochondrion] <=> tyrosol [cytoplasm]
   Note: added for FA ester pathways (PR #190)

101. ethyl propionate transport, mitochondrial (r_4697)
   ethyl propionate [mitochondrion] <=> ethyl propionate [cytoplasm]
   Note: added for FA ester pathways (PR #190)

102. polyphosphate transport, c-m (r_4745)
   H+ [cytoplasm] + polyphosphate [cytoplasm] <=> H+ [mitochondrion] + polyphosphate [mitochondrion]
   Note: Volatile esters and polyphosphate curation (PR #337)

103. 2-oxoadipate and 2-oxoglutarate transport (r_1099)
   2-oxoadipic acid [mitochondrion] + 2-oxoglutarate [cytoplasm] <=> 2-oxoadipic acid [cytoplasm] + 2-oxoglutarate [mitochondrion]
   Genes: ODC2 or ODC1
   Evidence: PMID 16844075, 11013234

104. AKG transporter, mitochonrial (r_1112)
   2-oxoglutarate [cytoplasm] + citrate [mitochondrion] <=> 2-oxoglutarate [mitochondrion] + citrate [cytoplasm]
   Genes: YHM2
   Evidence: PMID 20371607

105. oxoglutarate/malate exchange (r_2132)
   (S)-malate [cytoplasm] + 2-oxoglutarate [mitochondrion] => (S)-malate [mitochondrion] + 2-oxoglutarate [cytoplasm]
   Genes: ODC2 or ODC1
   Evidence: PMID 16844075

106. citrate transport (r_1127)
   citrate [cytoplasm] + phosphoenolpyruvate [mitochondrion] <=> citrate [mitochondrion] + phosphoenolpyruvate [cytoplasm]
   Genes: CTP1